sucrose degradation II (sucrose synthase) in an organism or community that the file does not name
Subsystem of miBC2022_Adlercreutzia_murintestinalis_DSM112345-draft (thh32/MiMiC2), a genome-scale metabolic model of an organism or community that the file does not name. It holds 5 reactions and 1 gene.

1. UTP:alpha-D-glucose-1-phosphate uridylyltransferase, EC 2.7.7.64, 2.7.7.9
   Glucose-1-phosphate + UTP ⇌ PPi + UDP-glucose  (cytosol)
   Genes: NODE_8_length_92027_cov_14.737673_6938_7654

2. D-glucose-6-phosphate aldose-ketose-isomerase, EC 5.3.1.9
   D-glucose-6-phosphate ⇌ D-fructose-6-phosphate  (cytosol)

3. beta-D-Glucose 6-phosphate ketol-isomerase, EC 5.3.1.9
   beta-D-Glucose 6-phosphate ⇌ D-fructose-6-phosphate  (cytosol)

4. alpha-D-Glucose 6-phosphate ketol-isomerase, EC 5.3.1.9
   D-glucose-6-phosphate ⇌ beta-D-Glucose 6-phosphate  (cytosol)

5. alpha-D-Glucose 6-phosphate ketol-isomerase, EC 5.3.1.9
   6-O-phosphonato-alpha-D-glucopyranose ⇌ 6-O-phosphonato-beta-D-fructofuranose  (cytosol)